AGORA2 Bacillus cereus HuA2 3: Phenylpropanoid biosynthesis
Organism: Bacillus cereus HuA2 3
4 reactions and 2 genes.

- Coniferaldehyde + H2O + NADP+ <=> Ferulate + 2 H+ + NADPH in the cytosol. Coniferyl aldehyde:NADP oxidoreductase, encoded by WP_000547854.1 or IG5_RS26450.
- Coniferaldehyde + H2O + NAD+ <=> Ferulate + 2 H+ + NADH in the cytosol. Coniferyl aldehyde:NAD oxidoreductase, encoded by IG5_RS26450 or WP_000547854.1.
- H2O + NADP+ + Sinapaldehyde <=> 2 H+ + NADPH + Sinapate in the cytosol. sinapoyl aldehyde:NADP oxidoreductase, encoded by IG5_RS26450 or WP_000547854.1.
- H2O + NAD+ + Sinapaldehyde <=> 2 H+ + NADH + Sinapate in the cytosol. sinapoyl aldehyde:NAD oxidoreductase, encoded by WP_000547854.1 or IG5_RS26450.

Genes: WP_000547854.1, IG5_RS26450